Pichia pastoris genome-scale metabolic model (pkocabas80/iPichia2): Thiamine Metabolism
Organism: Komagataella pastoris
9 reactions and 6 genes.

1. thiaminase (TMN), EC 3.5.99.2
   H2O + thiamine → h+ + 4-methyl-5-(2-hydroxyethyl)-thiazole + 4-amino-5-hydroxymethyl-2-methylpyrimidine  (cytosol)
   Genes: PAS_chr1-4_0141 or PAS_chr3_0842

2. hydroxymethylpyrimidine kinase (ATP) (HMPK1), EC 2.7.1.49
   ATP + 4-amino-5-hydroxymethyl-2-methylpyrimidine → h+ + ADP + 4-amino-2-methyl-5-phosphomethylpyrimidine  (cytosol)
   Genes: PAS_chr3_0842 or PAS_chr1-4_0141

3. phosphomethylpyrimidine kinase (PMPK), EC 2.7.4.7
   ATP + 4-amino-2-methyl-5-phosphomethylpyrimidine → ADP + 2-methyl-4-amino-5-hydroxymethylpyrimidine diphosphate  (cytosol)
   Genes: PAS_chr1-4_0141 or PAS_chr3_0842

4. thiamine-phosphate diphosphorylase (TMPPP), EC 2.5.1.3
   h+ + 4-methyl-5-(2-phosphoethyl)-thiazole + 2-methyl-4-amino-5-hydroxymethylpyrimidine diphosphate → diphosphate + thiamin monophosphate  (cytosol)
   Genes: PAS_chr3_0843

5. hydroxyethylthiazole kinase (HETZK), EC 2.7.1.50
   ATP + 4-methyl-5-(2-hydroxyethyl)-thiazole → h+ + ADP + 4-methyl-5-(2-phosphoethyl)-thiazole  (cytosol)
   Genes: PAS_chr3_0843

6. thiamin diphosphatase, extracellular (THMDPe), EC 3.1.3.2
   2 H2O + thiamine diphosphate → 2 phosphate + h+ + thiamine  (extracellular space)
   Genes: PAS_chr2-1_0103

7. thiamin phosphatase, extracellular (THMPe), EC 3.1.3.1, 3.1.3.2, 3.1.3.100
   H2O + thiamin monophosphate → phosphate + thiamine  (extracellular space)
   Genes: PAS_chr2-1_0103

8. cysteine synthase (CYSST), EC 2.8.1.7
   l-cysteine + [enzyme]-cysteine → l-alanine + [enzyme]-s-sulfanylcysteine  (mitochondria)
   Genes: PAS_chr3_0037

9. thiamine diphosphokinase (TMDPK), EC 2.7.6.2
   ATP + thiamine → h+ + AMP + thiamine diphosphate  (cytosol)
   Genes: PAS_chr3_0052

Genes: PAS_chr1-4_0141, PAS_chr3_0842, PAS_chr2-1_0103, PAS_chr3_0037, PAS_chr3_0843, PAS_chr3_0052